One subsystem of GintestinalisAssemblageADH (maureencarey/paradigm), a genome-scale metabolic model of an organism or community that the file does not name: 6 reactions and 7 genes.
The model file names no subsystems; reactions are grouped by the subsystem or pathway that their identifiers have in BiGG, VMH, KEGG or MetaCyc, so a group may be only a fragment of its pathway.

- Cys Gly + H2O => L-Cysteine + Glycine in the cytosol. Alanyl aminopeptidase (cys-gly) (EC 3.4.13.18, 3.4.11.23, 3.4.13.-, 3.4.11.1, 3.4.11.2), encoded by DHA2_14519-t26_1-p1 or DHA2_15832-t26_1-p1 or DHA2_8407-t26_1-p1. Rhea 28785, 28784; KEGG R00899; MetaNetX MNXR95828.
- 2-Oxoglutarate + L-Cysteine => L-Glutamate + Mercaptopyruvate in the cytosol. Cysteine transaminase (EC 2.6.1.3, 2.6.1.1), no gene assigned. Rhea 17442, 17444; KEGG R00895, R00896; MetaNetX MNXR96990.
- ATP + GTP + H2O + Sulfate => Adenosine 5'-phosphosulfate + GDP + Phosphate + Diphosphate in the cytosol. Sulfate adenyltransferase (EC 2.7.7.4), encoded by DHA2_115239-t26_1-p1 or DHA2_153303-t26_1-p1 or DHA2_16111-t26_1-p1. MetaNetX MNXR104241.
- Adenosine 5'-phosphosulfate + ATP => ADP + H+ + 3'-Phosphoadenylyl sulfate in the cytosol. Adenylyl-sulfate kinase (EC 2.7.1.25), encoded by DHA2_153303-t26_1-p1. Rhea 24155, 24153; KEGG R00509; MetaNetX MNXR95159.
- Glutaredoxin (reduced) + 3'-Phosphoadenylyl sulfate => Glutaredoxin (oxidized) + 2 H+ + Adenosine 3',5'-bisphosphate + Sulfite in the cytosol. Phosphoadenylyl-sulfate reductase (glutaredoxin) (EC 1.8.4.8), encoded by DHA2_2013-t26_1-p1. MetaNetX MNXR102377.
- L-Cysteate + 2-Oxoglutarate => 3-Sulfopyruvate + L-Glutamate in the cytosol. L-Cysteate:2-oxoglutarate aminotransferase (EC 2.6.1.1), no gene assigned. KEGG R02433; MetaNetX MNXR95161.

Subsystem: Cysteine Metabolism